One subsystem of EMBL GEMs Paenibacillus tuaregi Marseille P2472, a genome-scale metabolic model of Paenibacillus tuaregi Marseille P2472: 3 reactions.
The model file names no subsystems; reactions are grouped by the subsystem or pathway that their identifiers have in BiGG, VMH, KEGG or MetaCyc, so a group may be only a fragment of its pathway.

1. Betaine-homocysteine S-methyltransferase, EC 2.1.1.5
   Glycine betaine + L-Homocysteine => L-Methionine + N,N-Dimethylglycine  (cytosol)

2. DMGDH
   FAD + H2O + N,N-Dimethylglycine <=> FADH2 + Formaldehyde + Sarcosine  (cytosol)

3. Glycine-cleavage complex, EC 1.4.4.2
   Glycine + H+ + Lipoylprotein => CO2 + S Aminomethyldihydrolipoylprotein  (cytosol)

Subsystem: Glycine, serine and threonine metabolism